SRR9222355.asm1 (Gibbons-Lab/2021_microbiome_course_data): Xenobiotic tolerance
Organism: an organism or community that the file does not name
10 reactions and 1 gene.
The model file names no subsystems; reactions are grouped by the subsystem or pathway that their identifiers have in BiGG, VMH, KEGG or MetaCyc, so a group may be only a fragment of its pathway.

reaction | equation | compartment | EC | gene rule | PMID
TNT nitroreductase 4 Hydroxylamino 2 6 dinitrotoluene | H+ + 2 NADPH + 2 4 6 Trinitrotoluene -> 4 Hydroxylamino 2 6 dinitrotoluene + H2O + 2 NADP+ | cytosol | - | k79_84_13 | -
2 4 6 dinitrotoluene meisenheimer dihydrideTNT derived hydroxylamines condensation | 4 Hydroxylamino 2 6 dinitrotoluene + 2 4 6 trinitrotoluene Meisenheimer dihydride complex -> N N bis 3 5 dinitrotolyl amine + H2O + Nitrite | cytosol | - | none (spontaneous) | -
N N bis 3 5 dinitrotolyl  amine extrusion pump | N N bis 3 5 dinitrotolyl amine [cytosol] + H+ [periplasm] -> N N bis 3 5 dinitrotolyl amine [extracellular space] + H+ [cytosol] | several | - | - | -
TNT nitroreductase 4 Hydroxylamino 2 6 dinitrotoluene | H+ + 2 NADH + 2 4 6 Trinitrotoluene -> 4 Hydroxylamino 2 6 dinitrotoluene + H2O + 2 NAD+ | cytosol | - | k79_84_13 | -
TNT nitroreductase 2 Hydroxylamino 4 6 dinitrotoluene | H+ + 2 NADPH + 2 4 6 Trinitrotoluene -> 2 Hydroxylamino 4 6 dinitrotoluene + H2O + 2 NADP+ | cytosol | - | k79_84_13 | -
2 4 6 dinitrotoluene meisenheimer dihydrideTNT derived hydroxylamines condensation | 2 Hydroxylamino 4 6 dinitrotoluene + 2 4 6 trinitrotoluene Meisenheimer dihydride complex -> N 2 methyl 3 5 dinitrophenyl 4 methyl 3 5 dinitroaniline + H2O + Nitrite | cytosol | - | none (spontaneous) | -
N  2 methyl 3 5 dinitrophenyl  4 methyl 3 5 dinitroaniline extrusion pump | N 2 methyl 3 5 dinitrophenyl 4 methyl 3 5 dinitroaniline [cytosol] + H+ [periplasm] -> N 2 methyl 3 5 dinitrophenyl 4 methyl 3 5 dinitroaniline [extracellular space] + H+ [cytosol] | several | - | - | -
TNT nitroreductase 2 Hydroxylamino 4 6 dinitrotoluene | H+ + 2 NADH + 2 4 6 Trinitrotoluene -> 2 Hydroxylamino 4 6 dinitrotoluene + H2O + 2 NAD+ | cytosol | - | k79_84_13 | -
TNT nitroreductase Meisenheimer monohydride complex forming | H+ + NADPH + 2 2 4 6 Trinitrotoluene -> NADP+ + 2 2 4 6 Trinitrotoluene Meisenheimer monohydride complex | cytosol | - | k79_84_13 | -
TNT nitroreductase Meisenheimer dihydride complex forming | H+ + NADPH + 2 2 4 6 Trinitrotoluene Meisenheimer monohydride complex -> NADP+ + 2 2 4 6 trinitrotoluene Meisenheimer dihydride complex | cytosol | - | k79_84_13 | -